AGORA2 Helicobacter pylori R046Wa: Fatty acid synthesis
Organism: Helicobacter pylori R046Wa
99 reactions and 6 genes.
Reactions are grouped by the subsystem they have in other AGORA2 strains.

1. 2-methylpropionyl-ACPmalonyl-[acyl-carrier-protein] C-acyltransferase (decarboxylating), EC 2.3.1.41
   2-methylpropionyl-ACP,isobutyryl-ACP + H+ + Malonyl-[acyl-carrier protein] → 4-methyl-3-oxo-pentanoyl-ACP + acyl carrier protein + CO2  (cytoplasm)
   Genes: OUO_RS04920 and OUO_RS03105

2. 4-methyl-3-oxo-pentanoyl-ACPNADP+ oxidoreductase, EC 1.1.1.100
   4-methyl-3-oxo-pentanoyl-ACP + H+ + NADPH ⇌ 4-methyl-3-hydroxy-pentanoyl-ACP + NADP+  (cytoplasm)
   Genes: OUO_RS06380 or OUO_RS04930

3. 3-methylbutanoyl-ACPmalonyl-[acyl-carrier-protein] C-acyltransferase (decarboxylating), EC 2.3.1.41
   3-methylbutanoyl-ACP,isovaleryl-ACP + H+ + Malonyl-[acyl-carrier protein] → 5-methyl-3-oxo-hexanoyl-ACP + acyl carrier protein + CO2  (cytoplasm)
   Genes: OUO_RS03105 and OUO_RS04920

4. 5-methyl-3-oxo-hexanoyl-ACPNADP+ oxidoreductase, EC 1.1.1.100
   5-methyl-3-oxo-hexanoyl-ACP + H+ + NADPH ⇌ 5-methyl-3-hydroxy-hexanoyl-ACP + NADP+  (cytoplasm)
   Genes: OUO_RS06380 or OUO_RS04930

5. 5-methyl-3-hydroxy-hexanoyl-ACP hydro-lyase, EC 4.2.1.59
   5-methyl-3-hydroxy-hexanoyl-ACP → 5-methyl-trans-hex-2-enoyl-ACP + H2O  (cytoplasm)

6. 5-methyl-trans-hex-2-enoyl-ACPNAD+ oxidoreductase (A-specific), EC 1.3.1.9
   5-methyl-trans-hex-2-enoyl-ACP + H+ + NADH → 5-methyl-hexanoyl-ACP + NAD+  (cytoplasm)
   Genes: OUO_RS03070

7. 5-methyl-hexanoyl-ACPmalonyl-[acyl-carrier-protein] C-acyltransferase (decarboxylating), EC 2.3.1.41
   5-methyl-hexanoyl-ACP + H+ + Malonyl-[acyl-carrier protein] → 7-methyl-3-oxo-octanoyl-ACP + acyl carrier protein + CO2  (cytoplasm)
   Genes: OUO_RS03105 and OUO_RS04920

8. 7-methyl-3-oxo-octanoyl-ACPNADP+ oxidoreductase, EC 1.1.1.100
   7-methyl-3-oxo-octanoyl-ACP + H+ + NADPH ⇌ 7-methyl-3-hydroxy-octanoyl-ACP + NADP+  (cytoplasm)
   Genes: OUO_RS06380 or OUO_RS04930

9. 7-methyl-3-hydroxy-octanoyl-ACP hydro-lyase, EC 4.2.1.59
   7-methyl-3-hydroxy-octanoyl-ACP → 7-methyl-trans-oct-2-enoyl-ACP + H2O  (cytoplasm)

10. 7-methyl-trans-oct-2-enoyl-ACPNAD+ oxidoreductase (A-specific), EC 1.3.1.9
   7-methyl-trans-oct-2-enoyl-ACP + H+ + NADH → 7-methyl-octanoyl-ACP + NAD+  (cytoplasm)
   Genes: OUO_RS03070

11. 7-methyl-octanoyl-ACPmalonyl-[acyl-carrier-protein] C-acyltransferase (decarboxylating), EC 2.3.1.41
   7-methyl-octanoyl-ACP + H+ + Malonyl-[acyl-carrier protein] → 9-methyl-3-oxo-decanoyl-ACP + acyl carrier protein + CO2  (cytoplasm)
   Genes: OUO_RS03105 and OUO_RS04920

12. 9-methyl-3-oxo-decanoyl-ACPNADP+ oxidoreductase, EC 1.1.1.100
   9-methyl-3-oxo-decanoyl-ACP + H+ + NADPH ⇌ 9-methyl-3-hydroxy-decanoyl-ACP + NADP+  (cytoplasm)
   Genes: OUO_RS06380 or OUO_RS04930

13. 9-methyl-3-hydroxy-decanoyl-ACP hydro-lyase, EC 4.2.1.59
   9-methyl-3-hydroxy-decanoyl-ACP → 9-methyl-trans-dec-2-enoyl-ACP + H2O  (cytoplasm)

14. 9-methyl-trans-dec-2-enoyl-ACPNAD+ oxidoreductase (A-specific), EC 1.3.1.9
   9-methyl-trans-dec-2-enoyl-ACP + H+ + NADH → 9-methyl-decanoyl-ACP + NAD+  (cytoplasm)
   Genes: OUO_RS03070

15. 9-methyl-decanoyl-ACPmalonyl-[acyl-carrier-protein] C-acyltransferase (decarboxylating), EC 2.3.1.41
   9-methyl-decanoyl-ACP + H+ + Malonyl-[acyl-carrier protein] → 11-methyl-3-oxo-dodecanoyl-ACP + acyl carrier protein + CO2  (cytoplasm)
   Genes: OUO_RS03105 and OUO_RS04920

16. 11-methyl-3-oxo-dodecanoyl-ACPNADP+ oxidoreductase, EC 1.1.1.100
   11-methyl-3-oxo-dodecanoyl-ACP + H+ + NADPH ⇌ 11-methyl-3-hydroxy-dodecanoyl-ACP + NADP+  (cytoplasm)
   Genes: OUO_RS06380 or OUO_RS04930

17. 11-methyl-3-hydroxy-dodecanoyl-ACP hydro-lyase, EC 4.2.1.59
   11-methyl-3-hydroxy-dodecanoyl-ACP → 11-methyl-trans-dodec-2-enoyl-ACP + H2O  (cytoplasm)

18. 11-methyl-trans-dodec-2-enoyl-ACPNAD+ oxidoreductase (A-specific), EC 1.3.1.9
   11-methyl-trans-dodec-2-enoyl-ACP + H+ + NADH → 11-methyl-dodecanoyl-ACP + NAD+  (cytoplasm)
   Genes: OUO_RS03070

19. 11-methyl-dodecanoyl-ACPmalonyl-[acyl-carrier-protein] C-acyltransferase (decarboxylating), EC 2.3.1.41
   11-methyl-dodecanoyl-ACP + H+ + Malonyl-[acyl-carrier protein] → 13-methyl-3-oxo-tetra-decanoyl-ACP + acyl carrier protein + CO2  (cytoplasm)
   Genes: OUO_RS03105 and OUO_RS04920

20. 13-methyl-3-oxo-tetra-decanoyl-ACPNADP+ oxidoreductase, EC 1.1.1.100
   13-methyl-3-oxo-tetra-decanoyl-ACP + H+ + NADPH ⇌ 13-methyl-3-hydroxy-tetra-decanoyl-ACP + NADP+  (cytoplasm)
   Genes: OUO_RS04930 or OUO_RS06380

21. 13-methyl-3-hydroxy-tetra-decanoyl-ACP hydro-lyase, EC 4.2.1.59
   13-methyl-3-hydroxy-tetra-decanoyl-ACP → 13-methyl-trans-tetra-dec-2-enoyl-ACP + H2O  (cytoplasm)

22. 13-methyl-trans-tetra-dec-2-enoyl-ACPNAD+ oxidoreductase (A-specific), EC 1.3.1.9
   13-methyl-trans-tetra-dec-2-enoyl-ACP + H+ + NADH → 13-methyl-tetra-decanoyl-ACP + NAD+  (cytoplasm)
   Genes: OUO_RS03070

23. 13-methyl-tetra-decanoyl-ACPmalonyl-[acyl-carrier-protein] C-acyltransferase (decarboxylating), EC 2.3.1.41
   13-methyl-tetra-decanoyl-ACP + H+ + Malonyl-[acyl-carrier protein] → 15-methyl-3-oxo-hexa-decanoyl-ACP + acyl carrier protein + CO2  (cytoplasm)
   Genes: OUO_RS04920 and OUO_RS03105

24. 15-methyl-3-oxo-hexa-decanoyl-ACPNADP+ oxidoreductase, EC 1.1.1.100
   15-methyl-3-oxo-hexa-decanoyl-ACP + H+ + NADPH ⇌ 15-methyl-3-hydroxy-hexa-decanoyl-ACP + NADP+  (cytoplasm)
   Genes: OUO_RS04930 or OUO_RS06380

25. 15-methyl-3-hydroxy-hexa-decanoyl-ACP hydro-lyase, EC 4.2.1.59
   15-methyl-3-hydroxy-hexa-decanoyl-ACP → 15-methyl-trans-hexa-dec-2-enoyl-ACP + H2O  (cytoplasm)

26. 15-methyl-trans-hexa-dec-2-enoyl-ACPNAD+ oxidoreductase (A-specific), EC 1.3.1.9
   15-methyl-trans-hexa-dec-2-enoyl-ACP + H+ + NADH → 15-methyl-hexa-decanoyl-ACP + NAD+  (cytoplasm)
   Genes: OUO_RS03070

27. 4-methyl-3-oxo-hexanoyl-ACPmalonyl-[acyl-carrier-protein] C-acyltransferase (decarboxylating), EC 2.3.1.41
   2-methylbutanoyl-ACP,2-methylbutyryl-ACP + H+ + Malonyl-[acyl-carrier protein] → 4-methyl-3-oxo-hexanoyl-ACP + acyl carrier protein + CO2  (cytoplasm)
   Genes: OUO_RS04920 and OUO_RS03105

28. 4-methyl-3-oxo-hexanoyl-ACPNADP+ oxidoreductase, EC 1.1.1.100
   4-methyl-3-oxo-hexanoyl-ACP + H+ + NADPH ⇌ 4-methyl-3-hydroxy-hexanoyl-ACP + NADP+  (cytoplasm)
   Genes: OUO_RS04930 or OUO_RS06380

29. 4-methyl-3-hydroxy-hexanoyl-ACP hydro-lyase, EC 4.2.1.59
   4-methyl-3-hydroxy-hexanoyl-ACP → 4-methyl-trans-hex-2-enoyl-ACP + H2O  (cytoplasm)

30. 4-methyl-trans-hex-2-enoyl-ACPNAD+ oxidoreductase (A-specific), EC 1.3.1.9
   4-methyl-trans-hex-2-enoyl-ACP + H+ + NADH → 4-methyl-hexanoyl-ACP + NAD+  (cytoplasm)
   Genes: OUO_RS03070

31. 4-methyl-hexanoyl-ACPmalonyl-[acyl-carrier-protein] C-acyltransferase (decarboxylating), EC 2.3.1.41
   4-methyl-hexanoyl-ACP + H+ + Malonyl-[acyl-carrier protein] → 6-methyl-3-oxo-octanoyl-ACP + acyl carrier protein + CO2  (cytoplasm)
   Genes: OUO_RS04920 and OUO_RS03105

32. 6-methyl-3-oxo-octanoyl-ACPNADP+ oxidoreductase, EC 1.1.1.100
   6-methyl-3-oxo-octanoyl-ACP + H+ + NADPH ⇌ 6-methyl-3-hydroxy-octanoyl-ACP + NADP+  (cytoplasm)
   Genes: OUO_RS04930 or OUO_RS06380

33. 6-methyl-3-hydroxy-octanoyl-ACP hydro-lyase, EC 4.2.1.59
   6-methyl-3-hydroxy-octanoyl-ACP → 6-methyl-trans-oct-2-enoyl-ACP + H2O  (cytoplasm)

34. 6-methyl-trans-oct-2-enoyl-ACPNAD+ oxidoreductase (A-specific), EC 1.3.1.9
   6-methyl-trans-oct-2-enoyl-ACP + H+ + NADH → 6-methyl-octanoyl-ACP + NAD+  (cytoplasm)
   Genes: OUO_RS03070

35. 6-methyl-octanoyl-ACPmalonyl-[acyl-carrier-protein] C-acyltransferase (decarboxylating), EC 2.3.1.41
   6-methyl-octanoyl-ACP + H+ + Malonyl-[acyl-carrier protein] → 8-methyl-3-oxo-decanoyl-ACP + acyl carrier protein + CO2  (cytoplasm)
   Genes: OUO_RS04920 and OUO_RS03105

36. 8-methyl-3-oxo-decanoyl-ACPNADP+ oxidoreductase, EC 1.1.1.100
   8-methyl-3-oxo-decanoyl-ACP + H+ + NADPH ⇌ 8-methyl-3-hydroxy-decanoyl-ACP + NADP+  (cytoplasm)
   Genes: OUO_RS04930 or OUO_RS06380

37. 8-methyl-3-hydroxy-decanoyl-ACP hydro-lyase, EC 4.2.1.59
   8-methyl-3-hydroxy-decanoyl-ACP → 8-methyl-trans-dec-2-enoyl-ACP + H2O  (cytoplasm)

38. 8-methyl-trans-dec-2-enoyl-ACPNAD+ oxidoreductase (A-specific), EC 1.3.1.9
   8-methyl-trans-dec-2-enoyl-ACP + H+ + NADH → 8-methyl-decanoyl-ACP + NAD+  (cytoplasm)
   Genes: OUO_RS03070

39. 8-methyl-decanoyl-ACPmalonyl-[acyl-carrier-protein] C-acyltransferase (decarboxylating), EC 2.3.1.41
   8-methyl-decanoyl-ACP + H+ + Malonyl-[acyl-carrier protein] → 10-methyl-3-oxo-dodecanoyl-ACP + acyl carrier protein + CO2  (cytoplasm)
   Genes: OUO_RS03105 and OUO_RS04920

40. 10-methyl-3-oxo-dodecanoyl-ACPNADP+ oxidoreductase, EC 1.1.1.100
   10-methyl-3-oxo-dodecanoyl-ACP + H+ + NADPH ⇌ 10-methyl-3-hydroxy-dodecanoyl-ACP + NADP+  (cytoplasm)
   Genes: OUO_RS06380 or OUO_RS04930

41. 10-methyl-3-hydroxy-dodecanoyl-ACP hydro-lyase, EC 4.2.1.59
   10-methyl-3-hydroxy-dodecanoyl-ACP → 10-methyl-trans-dodec-2-enoyl-ACP + H2O  (cytoplasm)

42. 10-methyl-trans-dodec-2-enoyl-ACPNAD+ oxidoreductase (A-specific), EC 1.3.1.9
   10-methyl-trans-dodec-2-enoyl-ACP + H+ + NADH → 10-methyl-dodecanoyl-ACP + NAD+  (cytoplasm)
   Genes: OUO_RS03070

43. 10-methyl-dodecanoyl-ACPmalonyl-[acyl-carrier-protein] C-acyltransferase (decarboxylating), EC 2.3.1.41
   10-methyl-dodecanoyl-ACP + H+ + Malonyl-[acyl-carrier protein] → 12-methyl-3-oxo-tetra-decanoyl-ACP + acyl carrier protein + CO2  (cytoplasm)
   Genes: OUO_RS04920 and OUO_RS03105

44. 12-methyl-3-oxo-tetra-decanoyl-ACPNADP+ oxidoreductase, EC 1.1.1.100
   12-methyl-3-oxo-tetra-decanoyl-ACP + H+ + NADPH ⇌ 12-methyl-3-hydroxy-tetra-decanoyl-ACP + NADP+  (cytoplasm)
   Genes: OUO_RS06380 or OUO_RS04930

45. 12-methyl-3-hydroxy-tetra-decanoyl-ACP hydro-lyase, EC 4.2.1.59
   12-methyl-3-hydroxy-tetra-decanoyl-ACP → 12-methyl-trans-tetra-dec-2-enoyl-ACP + H2O  (cytoplasm)

46. 12-methyl-trans-tetra-dec-2-enoyl-ACPNAD+ oxidoreductase (A-specific), EC 1.3.1.9
   12-methyl-trans-tetra-dec-2-enoyl-ACP + H+ + NADH → 12-methyl-tetra-decanoyl-ACP + NAD+  (cytoplasm)
   Genes: OUO_RS03070

47. 12-methyl-tetra-decanoyl-ACPmalonyl-[acyl-carrier-protein] C-acyltransferase (decarboxylating), EC 2.3.1.41
   12-methyl-tetra-decanoyl-ACP + H+ + Malonyl-[acyl-carrier protein] → 14-methyl-3-oxo-hexa-decanoyl-ACP + acyl carrier protein + CO2  (cytoplasm)
   Genes: OUO_RS04920 and OUO_RS03105

48. 14-methyl-3-oxo-hexa-decanoyl-ACPNADP+ oxidoreductase, EC 1.1.1.100
   14-methyl-3-oxo-hexa-decanoyl-ACP + H+ + NADPH ⇌ 14-methyl-3-hydroxy-hexa-decanoyl-ACP + NADP+  (cytoplasm)
   Genes: OUO_RS04930 or OUO_RS06380

49. 14-methyl-3-hydroxy-hexa-decanoyl-ACP hydro-lyase, EC 4.2.1.59
   14-methyl-3-hydroxy-hexa-decanoyl-ACP → 14-methyl-trans-hexa-dec-2-enoyl-ACP + H2O  (cytoplasm)

50. 14-methyl-trans-hexa-dec-2-enoyl-ACPNAD+ oxidoreductase (A-specific), EC 1.3.1.9
   14-methyl-trans-hexa-dec-2-enoyl-ACP + H+ + NADH → 14-methyl-hexa-decanoyl-ACP + NAD+  (cytoplasm)
   Genes: OUO_RS03070

51. 10-methyl-trans-undec-2-enoyl-ACPNAD+ oxidoreductase (A-specific), EC 1.3.1.9
   10-methyl-trans-undec-2-enoyl-ACP + H+ + NADH → 10-methyl-undecanoyl-ACP + NAD+  (cytoplasm)
   Genes: OUO_RS03070

52. 10-methyl-undecanoyl-ACPmalonyl-[acyl-carrier-protein] C-acyltransferase (decarboxylating), EC 2.3.1.41
   10-methyl-undecanoyl-ACP + H+ + Malonyl-[acyl-carrier protein] → 12-methyl-3-oxo-tridecanoyl-ACP + acyl carrier protein + CO2  (cytoplasm)
   Genes: OUO_RS04920 and OUO_RS03105

53. 12-methyl-3-oxo-tridecanoyl-ACPNADP+ oxidoreductase, EC 1.1.1.100
   12-methyl-3-oxo-tridecanoyl-ACP + H+ + NADPH ⇌ 12-methyl-3-hydroxy-tridecanoyl-ACP + NADP+  (cytoplasm)
   Genes: OUO_RS04930 or OUO_RS06380

54. 12-methyl-trans-tridec-2-enoyl-ACPNAD+ oxidoreductase (A-specific), EC 1.3.1.9
   12-methyl-trans-tridec-2-enoyl-ACP + H+ + NADH → 12-methyl-tridecanoyl-ACP + NAD+  (cytoplasm)
   Genes: OUO_RS03070

55. 12-methyl-tridecanoyl-ACPmalonyl-[acyl-carrier-protein] C-acyltransferase (decarboxylating), EC 2.3.1.41
   12-methyl-tridecanoyl-ACP + H+ + Malonyl-[acyl-carrier protein] → 14-methyl-3-oxo-pentadecanoyl-ACP + acyl carrier protein + CO2  (cytoplasm)
   Genes: OUO_RS03105 and OUO_RS04920

56. 14-methyl-3-oxo-pentadecanoyl-ACPNADP+ oxidoreductase, EC 1.1.1.100
   14-methyl-3-oxo-pentadecanoyl-ACP + H+ + NADPH ⇌ 14-methyl-3-hydroxy-pentadecanoyl-ACP + NADP+  (cytoplasm)
   Genes: OUO_RS06380 or OUO_RS04930

57. 14-methyl-trans-pentadec-2-enoyl-ACPNAD+ oxidoreductase (A-specific), EC 1.3.1.9
   14-methyl-trans-pentadec-2-enoyl-ACP + H+ + NADH → 14-methyl-pentadecanoyl-ACP + NAD+  (cytoplasm)
   Genes: OUO_RS03070

58. 4-methyl-trans-pent-2-enoyl-ACPNAD+ oxidoreductase (A-specific), EC 1.3.1.9
   4-methyl-trans-pent-2-enoyl-ACP + H+ + NADH → 4-methyl-pentanoyl-ACP + NAD+  (cytoplasm)
   Genes: OUO_RS03070

59. 4-methyl-pentanoyl-ACPmalonyl-[acyl-carrier-protein] C-acyltransferase (decarboxylating), EC 2.3.1.41
   4-methyl-pentanoyl-ACP + H+ + Malonyl-[acyl-carrier protein] → 6-methyl-3-oxo-heptanoyl-ACP + acyl carrier protein + CO2  (cytoplasm)
   Genes: OUO_RS03105 and OUO_RS04920

60. 6-methyl-3-oxo-heptanoyl-ACPNADP+ oxidoreductase, EC 1.1.1.100
   6-methyl-3-oxo-heptanoyl-ACP + H+ + NADPH ⇌ 6-methyl-3-hydroxy-heptanoyl-ACP + NADP+  (cytoplasm)
   Genes: OUO_RS06380 or OUO_RS04930

61. 6-methyl-trans-hept-2-enoyl-ACPNAD+ oxidoreductase (A-specific), EC 1.3.1.9
   6-methyl-trans-hept-2-enoyl-ACP + H+ + NADH → 6-methyl-heptanoyl-ACP + NAD+  (cytoplasm)
   Genes: OUO_RS03070

62. 6-methyl-heptanoyl-ACPmalonyl-[acyl-carrier-protein] C-acyltransferase (decarboxylating), EC 2.3.1.41
   6-methyl-heptanoyl-ACP + H+ + Malonyl-[acyl-carrier protein] → 8-methyl-3-oxo-nonanoyl-ACP + acyl carrier protein + CO2  (cytoplasm)
   Genes: OUO_RS03105 and OUO_RS04920

63. 8-methyl-3-oxo-nonanoyl-ACPNADP+ oxidoreductase, EC 1.1.1.100
   8-methyl-3-oxo-nonanoyl-ACP + H+ + NADPH ⇌ 8-methyl-3-hydroxy-nonanoyl-ACP + NADP+  (cytoplasm)
   Genes: OUO_RS06380 or OUO_RS04930

64. 8-methyl-trans-non-2-enoyl-ACPNAD+ oxidoreductase (A-specific), EC 1.3.1.9
   8-methyl-trans-non-2-enoyl-ACP + H+ + NADH → 8-methyl-nonanoyl-ACP + NAD+  (cytoplasm)
   Genes: OUO_RS03070

65. 8-methyl-nonanoyl-ACPmalonyl-[acyl-carrier-protein] C-acyltransferase (decarboxylating), EC 2.3.1.41
   8-methyl-nonanoyl-ACP + H+ + Malonyl-[acyl-carrier protein] → 10-methyl-3-oxo-undecanoyl-ACP + acyl carrier protein + CO2  (cytoplasm)
   Genes: OUO_RS04920 and OUO_RS03105

66. 10-methyl-3-oxo-undecanoyl-ACPNADP+ oxidoreductase, EC 1.1.1.100
   10-methyl-3-oxo-undecanoyl-ACP + H+ + NADPH ⇌ 10-methyl-3-hydroxy-undecanoyl-ACP + NADP+  (cytoplasm)
   Genes: OUO_RS04930 or OUO_RS06380

67. beta-ketoacyl-ACP synthase, EC 2.3.1.41
   Acetyl-ACP + H+ + Malonyl-[acyl-carrier protein] → acyl carrier protein + Acetoacetyl-ACP + CO2  (cytoplasm)
   Genes: OUO_RS03105 and OUO_RS04920

68. 3-oxoacyl-[acyl-carrier-protein] reductase (n-C4:0), EC 1.1.1.100
   Acetoacetyl-ACP + H+ + NADPH ⇌ (3R)-3-Hydroxyacyl-[acyl-carrier protein] + NADP+  (cytoplasm)
   Genes: OUO_RS04930 or OUO_RS06380 or WP_001160880.1

69. 3-hydroxyacyl-[acyl-carrier-protein] dehydratase (n-C4:0), EC 4.2.1.59
   (3R)-3-Hydroxyacyl-[acyl-carrier protein] → But-2-enoyl-[acyl-carrier protein] + H2O  (cytoplasm)

70. enoyl-[acyl-carrier-protein] reductase (NADH) (n-C4:0), EC 1.3.1.9
   But-2-enoyl-[acyl-carrier protein] + H+ + NADH → Butyryl-ACP (n-C4:0ACP) + NAD+  (cytoplasm)
   Genes: OUO_RS03070

71. 3-oxoacyl-[acyl-carrier-protein] synthase (n-C6:0), EC 2.3.1.41
   Butyryl-ACP (n-C4:0ACP) + H+ + Malonyl-[acyl-carrier protein] → 3-Oxohexanoyl-[acyl-carrier protein] + acyl carrier protein + CO2  (cytoplasm)
   Genes: OUO_RS03105 and OUO_RS04920

72. 3-oxoacyl-[acyl-carrier-protein] reductase (n-C6:0), EC 1.1.1.100
   3-Oxohexanoyl-[acyl-carrier protein] + H+ + NADPH ⇌ (R)-3-Hydroxyhexanoyl-[acyl-carrier protein] + NADP+  (cytoplasm)
   Genes: OUO_RS06380 or OUO_RS04930 or WP_001160880.1

73. 3-hydroxyacyl-[acyl-carrier-protein] dehydratase (n-C6:0), EC 4.2.1.59
   (R)-3-Hydroxyhexanoyl-[acyl-carrier protein] → H2O + trans-Hex-2-enoyl-[acyl-carrier protein]  (cytoplasm)

74. enoyl-[acyl-carrier-protein] reductase (NADH) (n-C6:0), EC 1.3.1.9
   H+ + NADH + trans-Hex-2-enoyl-[acyl-carrier protein] → Hexanoyl-ACP (n-C6:0ACP) + NAD+  (cytoplasm)
   Genes: OUO_RS03070

75. 3-oxoacyl-[acyl-carrier-protein] synthase (n-C8:0), EC 2.3.1.41
   H+ + Hexanoyl-ACP (n-C6:0ACP) + Malonyl-[acyl-carrier protein] → 3-Oxooctanoyl-[acyl-carrier protein] + acyl carrier protein + CO2  (cytoplasm)
   Genes: OUO_RS03105 and OUO_RS04920

76. 3-oxoacyl-[acyl-carrier-protein] reductase (n-C8:0), EC 1.1.1.100
   3-Oxooctanoyl-[acyl-carrier protein] + H+ + NADPH ⇌ (R)-3-Hydroxyoctanoyl-[acyl-carrier protein] + NADP+  (cytoplasm)
   Genes: OUO_RS04930 or OUO_RS06380 or WP_001160880.1

77. 3-hydroxyacyl-[acyl-carrier-protein] dehydratase (n-C8:0), EC 4.2.1.59
   (R)-3-Hydroxyoctanoyl-[acyl-carrier protein] → H2O + trans-Oct-2-enoyl-[acyl-carrier protein]  (cytoplasm)

78. enoyl-[acyl-carrier-protein] reductase (NADH) (n-C8:0), EC 1.3.1.9
   H+ + NADH + trans-Oct-2-enoyl-[acyl-carrier protein] → NAD+ + Octanoyl-ACP (n-C8:0ACP)  (cytoplasm)
   Genes: OUO_RS03070

79. 3-oxoacyl-[acyl-carrier-protein] synthase (n-C10:0), EC 2.3.1.41
   H+ + Malonyl-[acyl-carrier protein] + Octanoyl-ACP (n-C8:0ACP) → 3-Oxodecanoyl-[acyl-carrier protein] + acyl carrier protein + CO2  (cytoplasm)
   Genes: OUO_RS03105 and OUO_RS04920

80. 3-oxoacyl-[acyl-carrier-protein] reductase (n-C10:0), EC 1.1.1.100
   3-Oxodecanoyl-[acyl-carrier protein] + H+ + NADPH ⇌ (R)-3-Hydroxydecanoyl-[acyl-carrier protein] + NADP+  (cytoplasm)
   Genes: OUO_RS04930 or OUO_RS06380 or WP_001160880.1

81. 3-hydroxyacyl-[acyl-carrier-protein] dehydratase (n-C10:0), EC 4.2.1.59
   (R)-3-Hydroxydecanoyl-[acyl-carrier protein] → H2O + trans-Dec-2-enoyl-[acyl-carrier protein]  (cytoplasm)

82. enoyl-[acyl-carrier-protein] reductase (NADH) (n-C10:0), EC 1.3.1.9
   H+ + NADH + trans-Dec-2-enoyl-[acyl-carrier protein] → Decanoyl-ACP (n-C10:0ACP) + NAD+  (cytoplasm)
   Genes: OUO_RS03070

83. 3-oxoacyl-[acyl-carrier-protein] synthase (n-C12:0), EC 2.3.1.41
   Decanoyl-ACP (n-C10:0ACP) + H+ + Malonyl-[acyl-carrier protein] → 3-Oxododecanoyl-[acyl-carrier protein] + acyl carrier protein + CO2  (cytoplasm)
   Genes: OUO_RS03105 and OUO_RS04920

84. 3-oxoacyl-[acyl-carrier-protein] reductase (n-C12:0), EC 1.1.1.100
   3-Oxododecanoyl-[acyl-carrier protein] + H+ + NADPH ⇌ (R)-3-Hydroxydodecanoyl-[acyl-carrier protein] + NADP+  (cytoplasm)
   Genes: OUO_RS06380 or OUO_RS04930 or WP_001160880.1

85. 3-hydroxyacyl-[acyl-carrier-protein] dehydratase (n-C12:0), EC 4.2.1.59
   (R)-3-Hydroxydodecanoyl-[acyl-carrier protein] → H2O + trans-Dodec-2-enoyl-[acyl-carrier protein]  (cytoplasm)

86. enoyl-[acyl-carrier-protein] reductase (NADH) (n-C12:0), EC 1.3.1.9
   H+ + NADH + trans-Dodec-2-enoyl-[acyl-carrier protein] → Dodecanoyl-ACP (n-C12:0ACP) + NAD+  (cytoplasm)
   Genes: OUO_RS03070

87. 3-oxoacyl-[acyl-carrier-protein] synthase (n-C14:0), EC 2.3.1.41
   Dodecanoyl-ACP (n-C12:0ACP) + H+ + Malonyl-[acyl-carrier protein] → 3-Oxotetradecanoyl-[acyl-carrier protein] + acyl carrier protein + CO2  (cytoplasm)
   Genes: OUO_RS03105 and OUO_RS04920

88. 3-oxoacyl-[acyl-carrier-protein] reductase (n-C14:0), EC 1.1.1.100
   3-Oxotetradecanoyl-[acyl-carrier protein] + H+ + NADPH ⇌ (R)-3-Hydroxytetradecanoyl-[acyl-carrier protein] + NADP+  (cytoplasm)
   Genes: OUO_RS04930 or OUO_RS06380 or WP_001160880.1

89. 3-hydroxyacyl-[acyl-carrier-protein] dehydratase (n-C14:0), EC 4.2.1.59
   (R)-3-Hydroxytetradecanoyl-[acyl-carrier protein] → H2O + trans-Tetradec-2-enoyl-[acyl-carrier protein]  (cytoplasm)

90. enoyl-[acyl-carrier-protein] reductase (NADH) (n-C14:0), EC 1.3.1.9
   H+ + NADH + trans-Tetradec-2-enoyl-[acyl-carrier protein] → Myristoyl-ACP (n-C14:0ACP) + NAD+  (cytoplasm)
   Genes: OUO_RS03070

91. 3-oxoacyl-[acyl-carrier-protein] synthase (n-C16:0), EC 2.3.1.41
   H+ + Malonyl-[acyl-carrier protein] + Myristoyl-ACP (n-C14:0ACP) → 3-Oxohexadecanoyl-[acyl-carrier protein] + acyl carrier protein + CO2  (cytoplasm)
   Genes: OUO_RS03105 and OUO_RS04920

92. 3-oxoacyl-[acyl-carrier-protein] reductase (n-C16:0), EC 1.1.1.100
   3-Oxohexadecanoyl-[acyl-carrier protein] + H+ + NADPH ⇌ R-3-hydroxypalmitoyl-[acyl-carrier protein] + NADP+  (cytoplasm)
   Genes: OUO_RS04930 or OUO_RS06380 or WP_001160880.1

93. 3-hydroxyacyl-[acyl-carrier-protein] dehydratase (n-C16:0), EC 4.2.1.59
   R-3-hydroxypalmitoyl-[acyl-carrier protein] → H2O + trans-Hexadec-2-enoyl-[acyl-carrier protein]  (cytoplasm)

94. enoyl-[acyl-carrier-protein] reductase (NADH) (n-C16:0), EC 1.3.1.9
   H+ + NADH + trans-Hexadec-2-enoyl-[acyl-carrier protein] → NAD+ + Palmitoyl-ACP (n-C16:0ACP)  (cytoplasm)
   Genes: OUO_RS03070

95. 3-oxoacyl-[acyl-carrier-protein] synthase (n-C18:0), EC 2.3.1.41
   H+ + Malonyl-[acyl-carrier protein] + Palmitoyl-ACP (n-C16:0ACP) → 3-Oxooctadecanoyl-[acyl-carrier protein] + acyl carrier protein + CO2  (cytoplasm)
   Genes: OUO_RS03105 and OUO_RS04920

96. 3-oxoacyl-[acyl-carrier-protein] reductase (n-C18:0), EC 1.1.1.100
   3-Oxooctadecanoyl-[acyl-carrier protein] + H+ + NADPH ⇌ (R)-3-Hydroxyoctadecanoyl-[acyl-carrier protein] + NADP+  (cytoplasm)
   Genes: OUO_RS06380 or OUO_RS04930

97. 3-hydroxyacyl-[acyl-carrier-protein] dehydratase (n-C18:0), EC 4.2.1.59
   (R)-3-Hydroxyoctadecanoyl-[acyl-carrier protein] → H2O + trans-octadec-2-enoyl-[acyl-carrier protein]  (cytoplasm)

98. enoyl-[acyl-carrier-protein] reductase (NADH) (n-C18:0), EC 1.3.1.9
   H+ + NADH + trans-octadec-2-enoyl-[acyl-carrier protein] → NAD+ + Octadecanoyl-ACP (n-C18:0ACP)  (cytoplasm)
   Genes: OUO_RS03070

99. Fatty Acid Synthase Polyunsaturated Fatty Acid Biosynthesis, EC 2.3.1.85
   3-Oxostearoyl-ACP + H+ + NADPH → 3-Hydroxystearoyl-ACP + NADP+  (cytoplasm)
   Genes: WP_001160880.1

Genes: OUO_RS04930, OUO_RS06380, WP_001160880.1, OUO_RS03105, OUO_RS04920, OUO_RS03070